# Lysine degradation - Halomonas sp. M1
KEGG pathway hamz00310
Organism: Halomonas sp. M1 (Prokaryotes > Bacteria > other Gammaproteobacteria > Halomonas)
Genes are placed on KEGG's reference pathway by orthology. The organism may not use every step.
Only part of this genome's gene assignments is listed here.
Class: Metabolism > Amino acid metabolism

Reactions:
* 5-Aminopentanoate <=> 5-Oxopentanoate. 5-Aminopentanoate + 2-Oxoglutarate <=> 5-Oxopentanoate + L-Glutamate (R02274, EC 2.6.1.48). Catalysed by 4-aminobutyrate aminotransferase / (S)-3-amino-2-methylpropionate transaminase / 5-aminovalerate transaminase: gabT (P8S55_09070), gabT (P8S55_14820).
* (S)-2-Hydroxyglutarate => 2-Oxoglutarate. (S)-2-Hydroxyglutarate + Quinone <=> 2-Oxoglutarate + Hydroquinone (R12217, EC 1.1.5.13). Catalysed by (S)-2-hydroxyglutarate dehydrogenase: lhgO (P8S55_14850).
* Crotonoyl-CoA => (S)-3-Hydroxybutanoyl-CoA. (S)-3-Hydroxybutanoyl-CoA <=> Crotonoyl-CoA + H2O (R03026, EC 4.2.1.17). Catalysed by 3-hydroxyacyl-CoA dehydrogenase / enoyl-CoA hydratase / 3-hydroxybutyryl-CoA epimerase / enoyl-CoA isomerase: fadB (P8S55_00120).
* (S)-3-Hydroxybutanoyl-CoA <=> Acetoacetyl-CoA. (S)-3-Hydroxybutanoyl-CoA + NAD+ <=> Acetoacetyl-CoA + NADH + H+ (R01975, EC 1.1.1.35). Catalysed by 3-hydroxyacyl-CoA dehydrogenase / enoyl-CoA hydratase / 3-hydroxybutyryl-CoA epimerase / enoyl-CoA isomerase: fadB.
* [Dihydrolipoyllysine-residue succinyltransferase] S-glutaryldihydrolipoyllysine => Glutaryl-CoA. Glutaryl-CoA + Enzyme N6-(dihydrolipoyl)lysine <=> CoA + [Dihydrolipoyllysine-residue succinyltransferase] S-glutaryldihydrolipoyllysine (R02571, EC 2.3.1.61). Catalysed by 2-oxoglutarate dehydrogenase E2 component (dihydrolipoamide succinyltransferase): odhB (P8S55_05995).
* Enzyme N6-(dihydrolipoyl)lysine => Enzyme N6-(lipoyl)lysine. Enzyme N6-(dihydrolipoyl)lysine + NAD+ <=> Enzyme N6-(lipoyl)lysine + NADH + H+ (R07618, EC 1.8.1.4). Catalysed by dihydrolipoyl dehydrogenase: P8S55_09750.
